Cardiolipin Biosynthesis CL(i-13:0/19:0/a-21:0/a-21:0) (SMP0245600, PW247356)

Organism: Homo sapiens
Category: Metabolite Pathway / Metabolic

Summary
Cardiolipin (CL) is an important component of the inner mitochondrial membrane where it constitutes about 20% of the total lipid composition. It is essential for the optimal function of numerous enzymes that are involved in mitochondrial energy metabolism (Wikipedia). Cardiolipin biosynthesis occurs mainly in the mitochondria, but there also exists an alternative synthesis route for CDP-diacylglycerol that takes place in the endoplasmic reticulum. This second route may supplement this pathway. All membrane-localized enzymes are coloured dark green in the image. First, dihydroxyacetone phosphate (or glycerone phosphate) from glycolysis is used by the cytosolic enzyme glycerol-3-phosphate dehydrogenase [NAD(+)] to synthesize sn-glycerol 3-phosphate. Second, the mitochondrial outer membrane enzyme glycerol-3-phosphate acyltransferase esterifies an acyl-group to the sn-1 position of sn-glycerol 3-phosphate to form 1-acyl-sn-glycerol 3-phosphate (lysophosphatidic acid or LPA). Third, the enzyme 1-acyl-sn-glycerol-3-phosphate acyltransferase converts LPA into phosphatidic acid (PA or 1,2-diacyl-sn-glycerol 3-phosphate) by esterifying an acyl-group to the sn-2 position of the glycerol backbone. PA is then transferred to the inner mitochondrial membrane to continue cardiolipin synthesis. Fourth, magnesium-dependent phosphatidate cytidylyltransferase catalyzes the conversion of PA into CDP-diacylglycerol. Fifth, CDP-diacylglycerol--glycerol-3-phosphate 3-phosphatidyltransferase synthesizes phosphatidylglycerophosphate (PGP). Sixth, phosphatidylglycerophosphatase and protein-tyrosine phosphatase dephosphorylates PGP to form phosphatidylglycerol (PG). Last, cardiolipin synthase catalyzes the synthesis of cardiolipin by transferring a phosphatidyl group from a second CDP-diacylglycerol to PG. It requires a divalent metal cation cofactor.

Reactions among these elements
1. Dihydroxyacetone phosphate + NADH => Glycerol 3-phosphate + NAD; catalysed by Glycerol-3-phosphate dehydrogenase [NAD(+)], cytoplasmic (GPD1)
2. Isotridecanoyl-CoA + Glycerol 3-phosphate => Coenzyme A + LysoPA(i-13:0/0:0); catalysed by Glycerol-3-phosphate acyltransferase (GPAM)

Proteins
Glycerol-3-phosphate dehydrogenase [NAD(+)], cytoplasmic (GPD1, P21695); 1-Acyl-sn-glycerol-3-phosphate acyltransferase epsilon (AGPAT5, Q9NUQ2); Phosphatidate cytidylyltransferase 2 (CDS2, O95674); CDP-diacylglycerol--glycerol-3-phosphate 3-phosphatidyltransferase, mitochondrial (PGS1, Q32NB8); Phosphatidylglycerophosphatase and protein-tyrosine phosphatase 1 (PTPMT1, Q8WUK0); Cardiolipin synthase (CRLS1, Q9UJA2); Glycerol-3-phosphate acyltransferase

Genes in the diagram
GPAM

Metabolites
CDP-DG(a-21:0/a-21:0); Coenzyme A; Cytidine monophosphate; Cytidine triphosphate; Dihydroxyacetone phosphate; Glycerol 3-phosphate; Hydrogen Ion; Isotridecanoyl-CoA; LysoPA(i-13:0/0:0); NAD; NADH; Nonadecanoyl-CoA; PG(16:0/16:0); Phosphate; Pyrophosphate; Water

References
PMID 16678169, PMID 21173190, PMID 22409430, PMID 18238778, PMID 24549054, PMID 7772607, PMID 14702039, PMID 17974005